Threonine and Lysine Metabolism in an organism or community that the file does not name
Subsystem of 17485 (SBRG/Pseudomonas_putida_GEMs), a genome-scale metabolic model of an organism or community that the file does not name. It holds 16 reactions and 22 genes.
The model file names no subsystems; reactions are grouped by the subsystem or pathway that their identifiers have in BiGG, VMH, KEGG or MetaCyc, so a group may be only a fragment of its pathway.

1. aspartate kinase, EC 2.7.2.4
   L-Aspartate + ATP <-> 4-Phospho-L-aspartate + ADP  (cytosol)
   Genes: PP_4473

2. aspartate semialdehyde dehydrogenase, EC 1.2.1.11
   L-Aspartate 4-semialdehyde + NADP+ + Phosphate <-> 4-Phospho-L-aspartate + H+ + NADPH  (cytosol)
   Genes: PP_1989 or 12633_01510

3. L allo threonine dehydrogenase, EC 1.1.1.381
   L-Allo-threonine + NADP+ <-> L-2-Amino-3-oxobutanoate + H+ + NADPH  (cytosol)
   Genes: PP_4862

4. L 2 amino 3 oxobutanoate decarboxylation spontaneous, EC 1.1.1.381
   L-2-Amino-3-oxobutanoate + H+ -> Aminoacetone + CO2  (cytosol)
   Genes: PP_s0001

5. aminopropanol dehydrogenase reversible, EC 1.1.1.75
   Aminoacetone + H+ + NADH <-> 1-Aminopropan-2-ol + NAD+  (cytosol)

6. homoserine kinase, EC 2.7.1.39
   ATP + L-Homoserine -> ADP + H+ + O-Phospho-L-homoserine  (cytosol)
   Genes: 12633_00113

7. threonine synthase, EC 4.2.3.1
   H2O + O-Phospho-L-homoserine -> Phosphate + L-Threonine  (cytosol)
   Genes: 12633_01098

8. Threonine aldolase, EC 4.1.2.48, 4.1.2.5
   L-Threonine -> Acetaldehyde + Glycine  (cytosol)
   Genes: 12633_00351

9. succinyl diaminopimelate desuccinylase, EC 3.5.1.18
   H2O + N-Succinyl-LL-2,6-diaminoheptanedioate -> LL-2,6-Diaminoheptanedioate + Succinate  (cytosol)
   Genes: PP_1525

10. diaminopimelate epimerase, EC 5.1.1.7
   LL-2,6-Diaminoheptanedioate <-> Meso-2,6-Diaminoheptanedioate  (cytosol)
   Genes: 12633_05356

11. diaminopimelate decarboxylase, EC 4.1.1.20
   Meso-2,6-Diaminoheptanedioate + H+ -> CO2 + L-Lysine  (cytosol)
   Genes: 12633_01583 or 12633_05355 or 12633_02002 or 12633_03797 or 12633_04318

12. succinyldiaminopimelate transaminase, EC 2.6.1.17
   2-Oxoglutarate + N-Succinyl-LL-2,6-diaminoheptanedioate <-> L-Glutamate + N-Succinyl-2-L-amino-6-oxoheptanedioate  (cytosol)
   Genes: PP_1588 or PP_4481

13. homoserine dehydrogenase NADPH, EC 1.1.1.3
   L-Homoserine + NADP+ <-> L-Aspartate 4-semialdehyde + H+ + NADPH  (cytosol)
   Genes: PP_0664 or hom [PP_1470]

14. dihydrodipicolinate synthase, EC 4.2.1.52
   L-Aspartate 4-semialdehyde + Pyruvate -> 2,3-Dihydrodipicolinate + 2 H2O + H+  (cytosol)
   Genes: PP_1237

15. dihydrodipicolinate reductase NADPH, EC 1.3.1.26
   2,3-Dihydrodipicolinate + H+ + NADPH -> NADP+ + 2,3,4,5-Tetrahydrodipicolinate  (cytosol)
   Genes: PP_4725

16. tetrahydrodipicolinate succinylase, EC 2.3.1.117
   H2O + Succinyl-CoA + 2,3,4,5-Tetrahydrodipicolinate -> CoA + N-Succinyl-2-L-amino-6-oxoheptanedioate  (cytosol)
   Genes: PP_1530